Cardiolipin Biosynthesis CL(i-12:0/15:0/i-15:0/i-24:0) (SMP0679733)

Organism: Rattus norvegicus
Category: Metabolite Pathway / Metabolic
Propagated by homology from SMP0232524

Description
Cardiolipin (CL) is an important component of the inner mitochondrial membrane where it constitutes about 20% of the total lipid composition. It is essential for the optimal function of numerous enzymes that are involved in mitochondrial energy metabolism (Wikipedia). Cardiolipin biosynthesis occurs mainly in the mitochondria, but there also exists an alternative synthesis route for CDP-diacylglycerol that takes place in the endoplasmic reticulum. This second route may supplement this pathway. All membrane-localized enzymes are coloured dark green in the image. First, dihydroxyacetone phosphate (or glycerone phosphate) from glycolysis is used by the cytosolic enzyme glycerol-3-phosphate dehydrogenase [NAD(+)] to synthesize sn-glycerol 3-phosphate. Second, the mitochondrial outer membrane enzyme glycerol-3-phosphate acyltransferase esterifies an acyl-group to the sn-1 position of sn-glycerol 3-phosphate to form 1-acyl-sn-glycerol 3-phosphate (lysophosphatidic acid or LPA). Third, the enzyme 1-acyl-sn-glycerol-3-phosphate acyltransferase converts LPA into phosphatidic acid (PA or 1,2-diacyl-sn-glycerol 3-phosphate) by esterifying an acyl-group to the sn-2 position of the glycerol backbone. PA is then transferred to the inner mitochondrial membrane to continue cardiolipin synthesis. Fourth, magnesium-dependent phosphatidate cytidylyltransferase catalyzes the conversion of PA into CDP-diacylglycerol. Fifth, CDP-diacylglycerol--glycerol-3-phosphate 3-phosphatidyltransferase synthesizes phosphatidylglycerophosphate (PGP). Sixth, phosphatidylglycerophosphatase and protein-tyrosine phosphatase dephosphorylates PGP to form phosphatidylglycerol (PG). Last, cardiolipin synthase catalyzes the synthesis of cardiolipin by transferring a phosphatidyl group from a second CDP-diacylglycerol to PG. It requires a divalent metal cation cofactor.

References
PMID 15057822, PMID 22673903, PMID 15489334, PMID 15632090